One subsystem of EMBL GEMs Lactobacillus saerimneri DSM 16049, a genome-scale metabolic model of Lactobacillus saerimneri DSM 16049: 3 reactions and 4 genes.
The model file names no subsystems; reactions are grouped by the subsystem or pathway that their identifiers have in BiGG, VMH, KEGG or MetaCyc, so a group may be only a fragment of its pathway.

1. Malic enzyme (NAD), EC 1.1.1.39
   L-Malate + NAD+ → CO2 + NADH + Pyruvate  (cytosol)
   Genes: WP_027826564.1

2. Inorganic diphosphatase, EC 3.6.1.1
   H2O + Diphosphate → H+ + 2 Phosphate  (cytosol)
   Genes: WP_009555669.1 or WP_027826576.1 or WP_027827023.1

3. Inorganic triphosphatase, EC 3.6.1.25
   H2O + Inorganic triphosphate → H+ + Phosphate + Diphosphate  (cytosol)
   Genes: WP_009555669.1 or WP_027827023.1

Genes: WP_027826564.1, WP_009555669.1, WP_027826576.1, WP_027827023.1

Subsystem: Anaplerotic Reactions